One subsystem of EMBL GEMs Corynebacterium jeikeium FDAARGOS 328, a genome-scale metabolic model of Corynebacterium jeikeium FDAARGOS 328: 11 reactions and 9 genes.
The model file names no subsystems; reactions are grouped by the subsystem or pathway that their identifiers have in BiGG, VMH, KEGG or MetaCyc, so a group may be only a fragment of its pathway.

reaction | equation | compartment | EC | gene rule | PMID
Oxoglutarate dehydrogenase (dihydrolipoamide S-succinyltransferase) | CoA + S Succinyldihydrolipoamide -> Succinyl-CoA + Dihydrolipoamide | cytosol | 2.3.1.61 | WP_088611598.1 | -
Fumarase | Fumarate + H2O <-> L-Malate | cytosol | 4.2.1.2 | WP_016423173.1 | -
Malate dehydrogenase | L-Malate + NAD+ <-> H+ + NADH + Oxaloacetate | cytosol | 1.1.1.37 | WP_070549432.1 | -
Citrate synthase | Acetyl-CoA + H2O + Oxaloacetate -> Citrate + CoA + H+ | cytosol | 2.3.3.3 | WP_016423307.1 | -
Aconitase | Citrate <-> Isocitrate | cytosol | 4.2.1.3 | WP_080971469.1 | -
Isocitrate dehydrogenase (NADP) | Isocitrate + NADP+ <-> 2-Oxoglutarate + CO2 + NADPH | cytosol | 1.1.1.42 | WP_070545703.1 | -
Ferredoxin oxidoreductase | 2-Oxoglutarate + CoA + Ferredoxin (oxidized form 4:2) -> CO2 + H+ + Succinyl-CoA + Ferredoxin (reduced form 4:2) | cytosol | - | - | -
2 oxoglutarate decarboxylase | 2-Oxoglutarate + H+ -> CO2 + Succinic semialdehyde | cytosol | 4.1.1.71 | WP_048732838.1 | -
Citrate lyase | Citrate -> Acetate + Oxaloacetate | cytosol | 4.1.3.6 | WP_070606698.1 | -
Malate dehydrogenase (ubiquinone 8 as acceptor) | L-Malate + Ubiquinone-8 -> Oxaloacetate + Ubiquinol-8 | cytosol | - | WP_016422573.1 | -
Malate dehydrogenase (menaquinone 8 as acceptor) | L-Malate + Menaquinone 8 -> Menaquinol 8 + Oxaloacetate | cytosol | - | WP_016422573.1 | -

Subsystem: Citric Acid Cycle